One subsystem of L_lactis_NZ9000 (DriesClose/Validation-PaRMMoSaHN), a genome-scale metabolic model of an organism or community that the file does not name: 57 reactions and 2 genes.

1. 2,5-dioxopentanoate:NADP+ 5-oxidoreductase, EC 1.2.1.3, 1.1.1.70
   H2O + NADP + 2,5-Dioxopentanoate ⇌ 2 H+ + 2-Oxoglutarate + NADPH  (cytosol)
   Genes: KDHFCO_12640

2. Acetaldehyde:NAD+ oxidoreductase, EC 1.2.1.3, 1.1.1.70
   H2O + NAD + Acetaldehyde → 2 H+ + NADH + Acetate  (cytosol)
   Genes: KDHFCO_12640

3. 3-aminopropanal:NAD+ oxidoreductase, EC 1.2.1.3, 1.1.1.70
   2 H+ + NADH + beta-Alanine ⇌ H2O + NAD + 3-Aminopropanal  (cytosol)
   Genes: KDHFCO_12640

4. Butanoate:CoA ligase (AMP-forming), EC 6.2.1.2, 6.2.1.3
   ATP + CoA + Butyrate → PPi + H+ + AMP + Butyryl-CoA  (cytosol)
   Genes: KDHFCO_09475

5. Palmitate:CoA ligase (AMP-forming), EC 6.2.1.2, 6.2.1.3
   ATP + CoA + Palmitate → PPi + H+ + AMP + Palmitoyl-CoA  (cytosol)
   Genes: KDHFCO_09475

6. D-Glyceraldehyde:NAD+ oxidoreductase, EC 1.2.1.3, 1.1.1.70
   H2O + NAD + D-Glyceraldehyde → 2 H+ + NADH + Glycerate  (cytosol)
   Genes: KDHFCO_12640

7. 4-Aminobutyraldehyde:NAD+ oxidoreductase, EC 1.2.1.3, 1.1.1.70
   H2O + NADP + 4-Aminobutanal → 2 H+ + NADPH + GABA  (cytosol)
   Genes: KDHFCO_12640

8. 4-aminobutanal:NAD+ 1-oxidoreductase, EC 1.2.1.3, 1.1.1.70
   H2O + NAD + 4-Aminobutanal → 2 H+ + NADH + GABA  (cytosol)
   Genes: KDHFCO_12640

9. Indole-3-acetaldehyde:NAD+ oxidoreductase, EC 1.2.1.3, 1.1.1.70
   H2O + NAD + Indoleacetaldehyde ⇌ 2 H+ + NADH + Indoleacetate  (cytosol)
   Genes: KDHFCO_12640

10. 2-Propyn-1-al:NAD+ oxidoreductase, EC 1.2.1.3, 1.1.1.70
   H2O + NAD + 2-Propyn-1-al ⇌ 2 H+ + NADH + Propynoate  (cytosol)
   Genes: KDHFCO_12640

11. D-Glucuronolactone:NAD+ oxidoreductase, EC 1.2.1.3, 1.1.1.70
   2 H2O + NAD + Glucurone → 3 H+ + NADH + D-Glucarate  (cytosol)
   Genes: KDHFCO_12640

12. 4-Trimethylammoniobutanal:NAD+ 1-oxidoreductase, EC 1.2.1.3, 1.1.1.70
   H2O + NAD + 4-Trimethylammoniobutanal ⇌ 2 H+ + NADH + gamma-butyrobetaine  (cytosol)
   Genes: KDHFCO_12640

13. 3,4-Dihydroxyphenylacetaldehyde:NAD+ oxidoreductase, EC 1.2.1.3, 1.1.1.70
   H2O + NAD + Protocatechuatealdehyde ⇌ 2 H+ + NADH + Homoprotocatechuate  (cytosol)
   Genes: KDHFCO_12640

14. (S)-Methylmalonate semialdehyde:NAD+ oxidoreductase, EC 1.2.1.3, 1.1.1.70
   H2O + NAD + 3-Oxo-2-methylpropanoate ⇌ 2 H+ + NADH + Methylmalonate  (cytosol)
   Genes: KDHFCO_12640

15. Imidazole acetaldehyde:NAD+ oxidoreductase, EC 1.2.1.3, 1.1.1.70
   H2O + NAD + Imidazole acetaldehyde ⇌ 2 H+ + NADH + 4-Imidazoleacetate  (cytosol)
   Genes: KDHFCO_12640

16. 3alpha,7alpha-Dihydroxy-5beta-cholestan-26-al:NAD+ oxidoreductase, EC 1.2.1.3, 1.1.1.70
   H2O + NAD + 3alpha,7alpha-Dihydroxy-5beta-cholestan-26-al ⇌ 2 H+ + NADH + 3alpha,7alpha-Dihydroxy-5beta-cholestanate  (cytosol)
   Genes: KDHFCO_12640

17. 3,4-Dihydroxymandelaldehyde:NAD+ oxidoreductase, EC 1.2.1.3, 1.1.1.70
   H2O + NAD + 3,4-Dihydroxymandelaldehyde ⇌ 2 H+ + NADH + Dihydroxymandelic acid  (cytosol)
   Genes: KDHFCO_12640

18. 3-Methoxy-4-hydroxyphenylglycolaldehyde:NAD+ oxidoreductase, EC 1.2.1.3, 1.1.1.70
   H2O + NAD + 3-Methoxy-4-hydroxyphenylglycolaldehyde ⇌ 2 H+ + NADH + Vanillylmandelic acid  (cytosol)
   Genes: KDHFCO_12640

19. 5-Hydroxyindoleacetaldehyde:NAD+ oxidoreductase, EC 1.2.1.3, 1.1.1.70
   H2O + NAD + 5-Hydroxyindoleacetaldehyde ⇌ 2 H+ + NADH + 5-Hydroxyindoleacetate  (cytosol)
   Genes: KDHFCO_12640

20. N4-Acetylaminobutanal:NAD+ oxidoreductase, EC 1.2.1.3, 1.1.1.70
   H2O + NAD + N4-Acetylaminobutanal ⇌ 2 H+ + NADH + 4-Acetamidobutanoate  (cytosol)
   Genes: KDHFCO_12640

21. Chloroacetaldehyde:NAD+ oxidoreductase, EC 1.2.1.3, 1.1.1.70
   H2O + NAD + 2-Chloroethanal ⇌ 2 H+ + NADH + Chloroacetic acid  (cytosol)
   Genes: KDHFCO_12640

22. Aldehyde:NAD+ oxidoreductase, EC 1.2.1.3, 1.1.1.70
   H2O + NAD + Perillaldehyde ⇌ 2 H+ + NADH + Perillic acid  (cytosol)
   Genes: KDHFCO_12640

23. FACOAL140(ISO), EC 6.2.1.2, 6.2.1.3
   ATP + CoA + fa1 → PPi + AMP + fa1coa  (cytosol)
   Genes: KDHFCO_09475

24. FACOAL150(anteiso), EC 6.2.1.2, 6.2.1.3
   ATP + CoA + fa4 → PPi + AMP + fa4coa  (cytosol)
   Genes: KDHFCO_09475

25. FACOAL150(ISO), EC 6.2.1.2, 6.2.1.3
   ATP + CoA + fa3 → PPi + AMP + fa3coa  (cytosol)
   Genes: KDHFCO_09475

26. FACOAL160(ISO), EC 6.2.1.2, 6.2.1.3
   ATP + CoA + fa6 → PPi + AMP + fa6coa  (cytosol)
   Genes: KDHFCO_09475

27. FACOAL170(anteiso), EC 6.2.1.2, 6.2.1.3
   ATP + CoA + fa12 → PPi + AMP + fa12coa  (cytosol)
   Genes: KDHFCO_09475

28. FACOAL170(ISO), EC 6.2.1.2, 6.2.1.3
   ATP + CoA + fa11 → PPi + AMP + fa11coa  (cytosol)
   Genes: KDHFCO_09475

29. acyl-coenzyme A ligase, EC 6.2.1.2, 6.2.1.3
   ATP + CoA + Myristic acid → PPi + H+ + AMP + Myristoyl-CoA  (cytosol)
   Genes: KDHFCO_09475

30. fatty-acid-CoA ligase (decanoate transport via vectoral Co-A coupling), EC 6.2.1.2, 6.2.1.3
   ATP [cytosol] + CoA [cytosol] + H+ [extracellular space] + Decanoate [extracellular space] → PPi [cytosol] + 2 H+ [cytosol] + AMP [cytosol] + Decanoyl-CoA [cytosol]
   Genes: KDHFCO_09475

31. fatty-acid-CoA ligase (dodecanoate transport via vectoral Co-A coupling), EC 6.2.1.2, 6.2.1.3
   ATP [cytosol] + CoA [cytosol] + H+ [extracellular space] + ddca [extracellular space] → PPi [cytosol] + 2 H+ [cytosol] + AMP [cytosol] + Lauroyl-CoA [cytosol]
   Genes: KDHFCO_09475

32. fatty-acid-CoA ligase (tetradecanoate transport via vectoral Co-A coupling), EC 6.2.1.2, 6.2.1.3
   ATP [cytosol] + CoA [cytosol] + H+ [extracellular space] + Myristic acid [extracellular space] → PPi [cytosol] + 2 H+ [cytosol] + AMP [cytosol] + Myristoyl-CoA [cytosol]
   Genes: KDHFCO_09475

33. fatty-acid-CoA ligase (tetradecenoate transport via vectoral Co-A coupling), EC 6.2.1.2, 6.2.1.3
   ATP [cytosol] + CoA [cytosol] + H+ [extracellular space] + tetradecenoate [extracellular space] → PPi [cytosol] + H+ [cytosol] + AMP [cytosol] + Tetradecenoyl-CoA [cytosol]
   Genes: KDHFCO_09475

34. fatty-acid-CoA ligase (hexadecanoate transport via vectoral Co-A coupling), EC 6.2.1.2, 6.2.1.3
   ATP [cytosol] + CoA [cytosol] + H+ [extracellular space] + Palmitate [extracellular space] → PPi [cytosol] + 2 H+ [cytosol] + AMP [cytosol] + Palmitoyl-CoA [cytosol]
   Genes: KDHFCO_09475

35. fatty-acid-CoA ligase (hexadecenoate transport via vectoral Co-A coupling), EC 6.2.1.2, 6.2.1.3
   ATP [cytosol] + CoA [cytosol] + H+ [extracellular space] + hexadecenoate [extracellular space] → PPi [cytosol] + H+ [cytosol] + AMP [cytosol] + Hexadecenoyl-CoA [cytosol]
   Genes: KDHFCO_09475

36. fatty-acid-CoA ligase (octadecanoate transport via vectoral Co-A coupling), EC 6.2.1.2, 6.2.1.3
   ATP [cytosol] + CoA [cytosol] + H+ [extracellular space] + ocdca [extracellular space] → PPi [cytosol] + 2 H+ [cytosol] + AMP [cytosol] + strcoa [cytosol]
   Genes: KDHFCO_09475

37. fatty-acid-CoA ligase (octadecenoate transport via vectoral Co-A coupling), EC 6.2.1.2, 6.2.1.3
   ATP [cytosol] + CoA [cytosol] + H+ [extracellular space] + octadecenoate [extracellular space] → PPi [cytosol] + H+ [cytosol] + AMP [cytosol] + Octadecenoyl-CoA [cytosol]
   Genes: KDHFCO_09475

38. fatty-acid-CoA ligase (hexanoate transport via vectoral Co-A coupling), EC 6.2.1.2, 6.2.1.3
   ATP [cytosol] + CoA [cytosol] + H+ [extracellular space] + Hexanoate [extracellular space] → PPi [cytosol] + 2 H+ [cytosol] + AMP [cytosol] + Hexanoyl-CoA [cytosol]
   Genes: KDHFCO_09475

39. fatty-acid-CoA ligase (octanoate transport via vectoral Co-A coupling), EC 6.2.1.2, 6.2.1.3
   ATP [cytosol] + CoA [cytosol] + H+ [extracellular space] + octanoate [extracellular space] → PPi [cytosol] + 2 H+ [cytosol] + AMP [cytosol] + Octanoyl-CoA [cytosol]
   Genes: KDHFCO_09475

40. fatty-acid--CoA ligase (octadecynoate), EC 6.2.1.2, 6.2.1.3
   ATP + CoA + octadecynoate → PPi + AMP + Octadecynoyl-CoA  (cytosol)
   Genes: KDHFCO_09475

41. acyl-coenzyme A ligase, EC 6.2.1.2, 6.2.1.3
   ATP + CoA + ocdca → PPi + H+ + AMP + strcoa  (cytosol)
   Genes: KDHFCO_09475

42. acyl-coenzyme A ligase, EC 6.2.1.2, 6.2.1.3
   ATP + CoA + ddca → PPi + H+ + AMP + Lauroyl-CoA  (cytosol)
   Genes: KDHFCO_09475

43. fatty-acid--CoA ligase (decanoate), peroxisomal, EC 6.2.1.2, 6.2.1.3
   ATP + CoA + Decanoate → PPi + H+ + AMP + Decanoyl-CoA  (cytosol)
   Genes: KDHFCO_09475

44. 1-octanal dehydrogenase (NAD+), EC 1.2.1.3, 1.1.1.70
   H2O + NAD + octanal ⇌ 2 H+ + NADH + octanoate  (cytosol)
   Genes: KDHFCO_12640

45. octanoyl-CoA ligase, EC 6.2.1.2, 6.2.1.3
   ATP + CoA + octanoate → PPi + H+ + AMP + Octanoyl-CoA  (cytosol)
   Genes: KDHFCO_09475

46. fatty aldehyde dehydrogenase, EC 1.2.1.3, 1.1.1.70
   H2O + NAD + 1-Octanal ⇌ 2 H+ + NADH + octanoate  (cytosol)
   Genes: KDHFCO_12640

47. fatty-acid--CoA ligase (Iso-C16:1), EC 6.2.1.2, 6.2.1.3
   ATP + CoA + Fatty acid (Iso-C16:1) ⇌ PPi + H+ + AMP + Iso-C16:1 CoA  (cytosol)
   Genes: KDHFCO_09475

48. fatty-acid--CoA ligase (anteiso-C17:1), EC 6.2.1.2, 6.2.1.3
   ATP + CoA + Fatty acid (Anteiso-C17:1) ⇌ PPi + H+ + AMP + Anteiso-C17:1 CoA  (cytosol)
   Genes: KDHFCO_09475

49. fatty-acid--CoA ligase (Iso-C17:1), EC 6.2.1.2, 6.2.1.3
   ATP + CoA + Fatty acid (Iso-C17:1) ⇌ PPi + H+ + AMP + Iso-C17:1 CoA  (cytosol)
   Genes: KDHFCO_09475

50. fatty-acid--CoA ligase (Iso-C14:0), EC 6.2.1.2, 6.2.1.3
   ATP + CoA + fa1 → PPi + AMP + Iso-C14:0 CoA  (cytosol)
   Genes: KDHFCO_09475

51. fatty-acid--CoA ligase (anteiso-C15:0), EC 6.2.1.2, 6.2.1.3
   ATP + CoA + fa4 → PPi + AMP + Anteiso-C15:0 CoA  (cytosol)
   Genes: KDHFCO_09475

52. fatty-acid--CoA ligase (Iso-C15:0), EC 6.2.1.2, 6.2.1.3
   ATP + CoA + fa3 → PPi + AMP + Iso-C15:0 CoA  (cytosol)
   Genes: KDHFCO_09475

53. fatty-acid--CoA ligase (Iso-C16:0), EC 6.2.1.2, 6.2.1.3
   ATP + CoA + fa6 → PPi + AMP + Iso-C16:0 CoA  (cytosol)
   Genes: KDHFCO_09475

54. fatty-acid--CoA ligase (Iso-C17:0), EC 6.2.1.2, 6.2.1.3
   ATP + CoA + fa11 → PPi + AMP + Iso-C17:0 CoA  (cytosol)
   Genes: KDHFCO_09475

55. acyl coa transferase (c18:1(c9)), EC 6.2.1.2, 6.2.1.3
   ATP + CoA + Oleate → PPi + H+ + AMP + cis-octadec-9-enoyl-coa  (cytosol)
   Genes: KDHFCO_09475

56. 3-Butyn-1-al:NAD+ oxidoreductase, EC 1.2.1.3, 1.1.1.70
   H2O + NAD + 3-Butyn-1-al ⇌ 2 H+ + NADH + 3-Butynoate  (cytosol)
   Genes: KDHFCO_12640

57. ALDEHYDE DEHYDROGENASE, EC 1.2.1.3, 1.1.1.70
   H2O + NAD + 2-Oxopropanal → 2 H+ + Pyruvate + NADH  (cytosol)
   Genes: KDHFCO_12640

Subsystem: fatty acid alpha-oxidation II